# Phosphatidylethanolamine Biosynthesis PE(18:2(9Z,12Z)/18:3(6Z,9Z,12Z)) (SMP0071763, PW072779)

Organism: Arabidopsis thaliana
Category: Metabolite Pathway / Metabolic

## Reactions
1. Hydrogen Ion + L-Serine => Ethanolamine + Carbon dioxide; enzyme: serine decarboxylase (EMB1075); EC 4.1.1.-
2. Ethanolamine + Adenosine triphosphate => Adenosine diphosphate + Hydrogen Ion + O-Phosphoethanolamine; enzyme: choline/ethanolamine kinase (CK1); EC 2.7.1.82
3. Cytidine triphosphate + O-Phosphoethanolamine => CDP-Ethanolamine + Pyrophosphate; enzyme: ethanolamine-phosphate cytidylyltransferase (PECT1); EC 2.7.7.14
4. NADH + Dihydroxyacetone phosphate + Hydrogen Ion <=> NAD + Glycerol 3-phosphate; enzyme: glycerol-3-phosphate dehydrogenase [NAD(+)] (GPDHC1); EC 1.1.1.8
5. Transport: Glycerol 3-phosphate [Cytosol] => Glycerol 3-phosphate [Endoplasmic Reticulum]
6. Linoleoyl-CoA + Glycerol 3-phosphate => Coenzyme A + LPA(18:2(9Z,12Z)/0:0); enzyme: glycerol-3-phosphate acyltransferase 1 (GPAT1)
7. LPA(18:2(9Z,12Z)/0:0) + gamma-Linolenoyl-CoA => Coenzyme A + PA(18:2(9Z,12Z)/18:3(6Z,9Z,12Z)); enzyme: 1-acyl-sn-glycerol-3-phosphate acyltransferase 2 (LPAT2)
8. PA(18:2(9Z,12Z)/18:3(6Z,9Z,12Z)) + Cytidine triphosphate => CDP-DG(18:2(9Z,12Z)/18:3(6Z,9Z,12Z)) + Pyrophosphate; enzyme: phosphatidate cytidylyltransferase 1 (CDS1)
9. CDP-DG(18:2(9Z,12Z)/18:3(6Z,9Z,12Z)) + L-Serine => Cytidine monophosphate + PS(18:2(9Z,12Z)/18:3(6Z,9Z,12Z)); enzyme: CDP-diacylglycerol--serine O-phosphatidyltransferase (PSS1)
10. PS(18:2(9Z,12Z)/18:3(6Z,9Z,12Z)) => Carbon dioxide + PE(18:2(9Z,12Z)/18:3(6Z,9Z,12Z)); enzyme: phosphatidylserine decarboxylase proenzyme 3 (PSD3)
11. Transport: PE(18:2(9Z,12Z)/18:3(6Z,9Z,12Z)) [Endoplasmic Reticulum] => PE(18:2(9Z,12Z)/18:3(6Z,9Z,12Z)) [Cytosol]
12. Water + PE(18:2(9Z,12Z)/18:3(6Z,9Z,12Z)) => DG(18:2(9Z,12Z)/18:3(6Z,9Z,12Z)/0:0) + O-Phosphoethanolamine; enzyme: non-specific phospholipase C4 (NPC4)
13. DG(18:2(9Z,12Z)/18:3(6Z,9Z,12Z)/0:0) + CDP-Ethanolamine => Cytidine monophosphate + PE(18:2(9Z,12Z)/18:3(6Z,9Z,12Z)); enzyme: choline/ethanolaminephosphotransferase 1 (AAPT1)
14. Water + PE(18:2(9Z,12Z)/18:3(6Z,9Z,12Z)) => Ethanolamine + PA(18:2(9Z,12Z)/18:3(6Z,9Z,12Z)); enzyme: phospholipase D alpha (PLDALPHA1)

## Linked pathways
Phosphatidylcholine Biosynthesis via O-Phosphoethanolamine; Glycolysis via Dihydroxyacetone phosphate

## Proteins
choline/ethanolamine kinase (CK1, Q9M9H6); serine decarboxylase (EMB1075, Q9MA74); phospholipase D alpha (PLDALPHA1, Q38882); phosphatidylserine decarboxylase proenzyme 3 (PSD3, A4GNA8); non-specific phospholipase C4 (NPC4, Q9SRQ7); choline/ethanolaminephosphotransferase 1 (AAPT1, O82567); ethanolamine-phosphate cytidylyltransferase (PECT1, Q9ZVI9); CDP-diacylglycerol--serine O-phosphatidyltransferase (PSS1, F4HXY7); 1-acyl-sn-glycerol-3-phosphate acyltransferase 2 (LPAT2, Q8LG50); phosphatidate cytidylyltransferase 1 (CDS1, O04928); glycerol-3-phosphate dehydrogenase [NAD(+)] (GPDHC1, O22216); glycerol-3-phosphate acyltransferase 1 (GPAT1, Q9SHJ5)

## Metabolites
Adenosine diphosphate; Adenosine triphosphate; CDP-DG(18:2(9Z,12Z)/18:3(6Z,9Z,12Z)); CDP-Ethanolamine; Carbon dioxide; Coenzyme A; Cytidine monophosphate; Cytidine triphosphate; DG(18:2(9Z,12Z)/18:3(6Z,9Z,12Z)/0:0); Dihydroxyacetone phosphate; Ethanolamine; Glycerol 3-phosphate; Hydrogen Ion; L-Serine; LPA(18:2(9Z,12Z)/0:0); Linoleoyl-CoA; NAD; NADH; O-Phosphoethanolamine; PA(18:2(9Z,12Z)/18:3(6Z,9Z,12Z)); PE(18:2(9Z,12Z)/18:3(6Z,9Z,12Z)); PS(18:2(9Z,12Z)/18:3(6Z,9Z,12Z)); Pyrophosphate; Water; gamma-Linolenoyl-CoA

## Summary
Phosphatidylethanolamines (PE) are a class of phospholipids that incorporate a phosphoric acid headgroup into a diacylglycerol backbone. They are the second most abundant phospholipid in eukaryotic cell membranes, and contrary to phosphatidylcholine, it is concentrated with phosphatidylserine in the cell membrane's inner leaflet. In Arabidopsis thaliana, there exist two phosphatidylethanolamine biosynthesis pathways. The first pathway consists of mainly enzymes localized to either the cytosol or the cell membrane. Cell membrane-localized enzymes in this pathway are not drawn as such for clarity. Instead, they are indicated with a dark green colour and appear to be free floating in the cytosol. This first pathway begins with serine decarboxylase catalyzing the biosynthesis of ethanolamine from serine. It requires pyridoxal 5'-phosphate as a cofactor. Next, choline/ethanolamine kinase, localized to the cell membrane, catalyzes the conversion of ethanolamine to phosphoethanolamine. Then ethanolamine-phosphate cytidylyltransferase, localized to the mitochondria outer membrane, catalyzes the conversion of phosphoethanolamine to CDP-ethanolamine. Last, choline/ethanolaminephosphotransferase, localized to the cell membrane, catalyzes phosphatidylethanolamine CDP-ethanolamine, respectively. The second pathway consists of mainly enzymes localized to the endoplasmic reticulum membrane (also depicted in dark green in the image. Beginning in the cytosol, glycerol-3-phosphate dehydrogenase [NAD(+)] catalyzes the interconversion of glycerone phosphate (from glycolysis) and glycerol 3-phosphate. After glycerol 3-phosphate enters the endoplasmic reticulum, glycerol-3-phosphate acyltransferase esterifies the acyl-group from acyl-CoA to the sn-1 position of glycerol-3-phosphate. Third, 1-acyl-sn-glycerol-3-phosphate acyltransferase 2 catalyzes the conversion of lysophosphatidic acid (LPA or 1-acyl-sn-glycerol 3-phosphate) into phosphatidic acid (PA or 1,2-diacyl-sn-glycerol 3-phosphate) by incorporating an acyl moiety at the 2nd position. Fourth, phosphatidate cytidylyltransferase catalyzes the conversion of a 1,2-diacyl-sn-glycerol 3-phosphate into a CDP-diacylglycerol. It requires a magnesium ion as a cofactor. Fifth, CDP-diacylglycerol--serine O-phosphatidyltransferase catalyzes the synthesis of phosphatidylserine from L-serine and a CDP-diacylglycerol. Last, phosphatidylserine decarboxylase catalyzes the formation of phosphatidylethanolamine from phosphatidylserine. It requires pyruvate as a cofactor.

## References
PMID 21554450, PMID 15772283, PMID 22791820, PMID 23995083, PMID 15147879, PMID 11130712, PMID 27862469, PMID 14593172